AGORA2 Staphylococcus aureus A8117: Glutamate metabolism
Organism: Staphylococcus aureus A8117
7 reactions and 8 genes.

1. 1-pyrroline-5-carboxylate dehydrogenase (P5CD), EC 1.5.1.12
   1-Pyrroline-5-carboxylate + 2 H2O + NAD+ -> L-glutamate + H+ + NADH  (cytosol)
   Genes: SGAG_RS15420
   MetaNetX MNXR69619

2. Glutamine Synthetase (GLNS), EC 6.3.1.2
   ATP + L-glutamate + Ammonium -> ADP + L-glutamine + H+ + phosphate  (cytosol)
   Genes: 553574.3.150_18.peg
   Rhea 16172; KEGG R00253; MetaNetX MNXR100024

3. L-Glutamate:NADP+ oxidoreductase (transaminating) (GLUOX), EC 1.4.1.13
   2 L-glutamate + NADP+ <-> 2-Oxoglutarate + L-glutamine + H+ + NADPH  (cytosol)
   Genes: SGAG_RS09010 and SGAG_RS09015
   MetaNetX MNXR31609

4. D-alanine transaminase (ALATA_D), EC 2.6.1.21
   2-Oxoglutarate + D-alanine <-> D-Glutamate + Pyruvate  (cytosol)
   Genes: SGAG_RS07250
   MetaNetX MNXR629

5. glutamate racemase (GLUR), EC 5.1.1.3
   D-Glutamate <-> L-glutamate  (cytosol)
   Genes: 553574.3.1513.peg
   MetaNetX MNXR31606

6. glutamate synthase (NADH2) (GLUSx), EC 1.4.1.13
   2-Oxoglutarate + L-glutamine + H+ + NADH -> 2 L-glutamate + NAD+  (cytosol)
   Genes: 553574.3.958_1.peg or 553574.3.959_2.peg
   MetaNetX MNXR31608

7. 1-pyrroline-5-carboxylate dehydrogenase (PUTA3), EC 1.5.1.12
   L-Glutamate 5-semialdehyde + H2O + NAD+ -> L-glutamate + 2 H+ + NADH  (cytosol)
   Genes: SGAG_RS15420
   MetaNetX MNXR32297

Genes: SGAG_RS07250, 553574.3.150_18.peg, SGAG_RS09010, SGAG_RS09015, 553574.3.1513.peg, 553574.3.958_1.peg, 553574.3.959_2.peg, SGAG_RS15420